A KEGG organism pathway
Organism: Bacillus pumilus MTCC B6033 (Prokaryotes > Bacteria > Bacilli > Bacillus)
Genes are placed on KEGG's reference pathway by orthology. The organism may not use every step.
Only part of this genome's gene assignments is listed here.

Reactions:
* L-Selenocysteine => L-Alanine + Hydrogen selenide. L-Selenocysteine + Reduced acceptor <=> Hydrogen selenide + L-Alanine + Acceptor (R03599, EC 4.4.1.16). Catalysed by cysteine desulfurase / selenocysteine lyase: BW16_15815.
* Selenate => Adenylyl selenate. ATP + Selenate <=> Diphosphate + Adenylyl selenate (R04929, EC 2.7.7.4). Catalysed by sulfate adenylyltransferase: sat (BW16_08155).
* L-Selenocysteine => L-Selenocystathionine. O-Phosphorylhomoserine + L-Selenocysteine <=> L-Selenocystathionine + Orthophosphate (R04944, EC 2.5.1.48). Catalysed by cystathionine gamma-synthase: BW16_06330.
* L-Selenocystathionine => Selenohomocysteine. L-Selenocystathionine + H2O <=> Selenohomocysteine + Ammonia + Pyruvate (R04941, EC 4.4.1.13). Catalysed by cysteine-S-conjugate beta-lyase: BW16_06335; cysteine-S-conjugate beta-lyase: BW16_15245.
* Selenohomocysteine => L-Selenomethionine. Selenohomocysteine + 5-Methyltetrahydropteroyltri-L-glutamate <=> L-Selenomethionine + Tetrahydropteroyltri-L-glutamate (R09365, EC 2.1.1.13, 2.1.1.14). Catalysed by 5-methyltetrahydrofolate--homocysteine methyltransferase: BW16_05880; 5-methyltetrahydropteroyltriglutamate--homocysteine methyltransferase: BW16_06875; methionine synthase / methylenetetrahydrofolate reductase (NADH): BW16_05885.
* L-Selenomethionine => Selenomethionyl-tRNA(Met). ATP + L-Selenomethionine + tRNA(Met) <=> AMP + Diphosphate + Selenomethionyl-tRNA(Met) (R04773, EC 6.1.1.10). Catalysed by methionyl-tRNA synthetase: BW16_00260.
* L-Selenocysteine => L-Selenocystathionine. O-Succinyl-L-homoserine + L-Selenocysteine <=> L-Selenocystathionine + Succinate (R04946, EC 2.5.1.48). Catalysed by cystathionine gamma-synthase: BW16_06330.
* Selenite => Hydrogen selenide. Hydrogen selenide + 3 NADP+ + 3 H2O <=> Selenite + 3 NADPH + 5 H+ (R03596, EC 1.8.1.9). Catalysed by thioredoxin reductase (NADPH): BW16_16715.
* Methylselenic acid => Methaneselenol. 2 NADPH + 2 H+ + Methylselenic acid <=> 2 NADP+ + 2 H2O + Methaneselenol (R09372, EC 1.8.1.9). Catalysed by thioredoxin reductase (NADPH): BW16_16715.

Name of this pathway: Selenocompound metabolism - Bacillus pumilus MTCC B6033
KEGG pathway bpum00450
Class: Metabolism > Metabolism of other amino acids
